Cardiolipin Biosynthesis CL(a-13:0/i-12:0/i-20:0/i-20:0)[rac] (SMP0430898)

Organism: Mus musculus
Category: Metabolite Pathway / Metabolic

Description:
Cardiolipin (CL) is an important component of the inner mitochondrial membrane where it constitutes about 20% of the total lipid composition. It is essential for the optimal function of numerous enzymes that are involved in mitochondrial energy metabolism (Wikipedia). Cardiolipin biosynthesis occurs mainly in the mitochondria, but there also exists an alternative synthesis route for CDP-diacylglycerol that takes place in the endoplasmic reticulum. This second route may supplement this pathway. All membrane-localized enzymes are coloured dark green in the image. First, dihydroxyacetone phosphate (or glycerone phosphate) from glycolysis is used by the cytosolic enzyme glycerol-3-phosphate dehydrogenase [NAD(+)] to synthesize sn-glycerol 3-phosphate. Second, the mitochondrial outer membrane enzyme glycerol-3-phosphate acyltransferase esterifies an acyl-group to the sn-1 position of sn-glycerol 3-phosphate to form 1-acyl-sn-glycerol 3-phosphate (lysophosphatidic acid or LPA). Third, the enzyme 1-acyl-sn-glycerol-3-phosphate acyltransferase converts LPA into phosphatidic acid (PA or 1,2-diacyl-sn-glycerol 3-phosphate) by esterifying an acyl-group to the sn-2 position of the glycerol backbone. PA is then transferred to the inner mitochondrial membrane to continue cardiolipin synthesis. Fourth, magnesium-dependent phosphatidate cytidylyltransferase catalyzes the conversion of PA into CDP-diacylglycerol. Fifth, CDP-diacylglycerol--glycerol-3-phosphate 3-phosphatidyltransferase synthesizes phosphatidylglycerophosphate (PGP). Sixth, phosphatidylglycerophosphatase and protein-tyrosine phosphatase dephosphorylates PGP to form phosphatidylglycerol (PG). Last, cardiolipin synthase catalyzes the synthesis of cardiolipin by transferring a phosphatidyl group from a second CDP-diacylglycerol to PG. It requires a divalent metal cation cofactor.

Proteins:
Glycerol-3-phosphate dehydrogenase [NAD(+)], cytoplasmic (Gpd1, P13707); Glycerol-3-phosphate dehydrogenase [NAD(+)], cytoplasmic (Gpd1, Q5DTS5); 1-Acyl-sn-glycerol-3-phosphate acyltransferase epsilon (Agpat5, Q9D1E8); 1-acyl-sn-glycerol-3-phosphate acyltransferase epsilon (Agpat5, Q8CGN6); Phosphatidate cytidylyltransferase 2 (Cds2, Q99L43); Phosphatidate cytidylyltransferase 2 (Cds2, Q6NSU1); CDP-diacylglycerol--glycerol-3-phosphate 3-phosphatidyltransferase, mitochondrial (Pgs1, Q8BHF7); CDP-diacylglycerol--glycerol-3-phosphate 3-phosphatidyltransferase, mitochondrial (Pgs1, Q8R4R7); Phosphatidylglycerophosphatase and protein-tyrosine phosphatase 1 (Ptpmt1, Q66GT5); Phosphatidylglycerophosphatase and protein-tyrosine phosphatase 1 (Ptpmt1, Q9D622); Glycerol-3-phosphate acyltransferase; Cardiolipin synthase

Genes in the diagram:
Gpam, Crls1

Metabolites:
Anteisotridecanoyl-CoA; CDP-DG(a-13:0/i-12:0); CDP-DG(i-20:0/i-20:0); Coenzyme A; Cytidine monophosphate; Cytidine triphosphate; Dihydroxyacetone phosphate; Glycerol 3-phosphate; Hydrogen Ion; Isododecanoyl-CoA; LysoPA(a-13:0/0:0); NAD; NADH; PA(a-13:0/i-12:0); PG(16:0/16:0); PGP(a-13:0/i-12:0); Phosphate; Pyrophosphate; Water

Reactions among these elements:
1. Dihydroxyacetone phosphate + NADH => Glycerol 3-phosphate + NAD; catalyst: Glycerol-3-phosphate dehydrogenase [NAD(+)], cytoplasmic (Gpd1)
2. Anteisotridecanoyl-CoA + Glycerol 3-phosphate => Coenzyme A + LysoPA(a-13:0/0:0); catalyst: Glycerol-3-phosphate acyltransferase
3. LysoPA(a-13:0/0:0) + Isododecanoyl-CoA => PA(a-13:0/i-12:0) + Coenzyme A; catalyst: 1-Acyl-sn-glycerol-3-phosphate acyltransferase epsilon
4. Cytidine triphosphate + PA(a-13:0/i-12:0) => Pyrophosphate + CDP-DG(a-13:0/i-12:0); catalyst: Phosphatidate cytidylyltransferase 2
5. CDP-DG(a-13:0/i-12:0) + Glycerol 3-phosphate => PGP(a-13:0/i-12:0) + Cytidine monophosphate; catalyst: CDP-diacylglycerol--glycerol-3-phosphate 3-phosphatidyltransferase, mitochondrial

References:
PMID 3027100, PMID 3755721, PMID 3015943, PMID 1721057, PMID 16682971, PMID 16141072